Various types of N-glycan biosynthesis in Desulfurobacterium thermolithotrophum (strain DSM 11699 / BSA)
Subsystem of Path2Models BMID000000141778, a genome-scale metabolic model of Desulfurobacterium thermolithotrophum (strain DSM 11699 / BSA). It holds 1 reaction and 1 gene.
The model assigns no subsystems; reactions are grouped by the KEGG pathway of their KEGG reaction, so a group may be only a fragment of its pathway. Arrows are two-way because the pipeline did not curate directions.

- Dolichyl diphosphate + MNXM9288 <=> Protein asparagine + MNXM9308 in the intracellular. R05976_c (EC 2.4.99.18), encoded by Dester_1378.